One subsystem of SRR9219925.asm1 (Gibbons-Lab/2021_microbiome_course_data), a genome-scale metabolic model of an organism or community that the file does not name: 8 reactions and 10 genes.
The model file names no subsystems; reactions are grouped by the subsystem or pathway that their identifiers have in BiGG, VMH, KEGG or MetaCyc, so a group may be only a fragment of its pathway.

1. Alanine racemase, EC 5.1.1.1
   L-Alanine ⇌ D-Alanine  (cytosol)
   Genes: k141_128_32 or k141_624_12

2. L-alanine transaminase, EC 2.6.1.2
   2-Oxoglutarate + L-Alanine ⇌ L-Glutamate + Pyruvate  (cytosol)
   Genes: k141_541_15

3. Aspartate transaminase, EC 2.6.1.1
   2-Oxoglutarate + L-Aspartate ⇌ L-Glutamate + Oxaloacetate  (cytosol)
   Genes: k141_227_91 or k141_462_32 or k141_541_15

4. L-asparaginase, EC 3.5.1.1, 3.5.1.38, 3.5.5.4
   L-Asparagine + H2O → L-Aspartate + Ammonium  (cytosol)
   Genes: k141_624_18

5. Asparagine synthase (glutamine-hydrolysing), EC 6.3.5.4
   L-Aspartate + ATP + L-Glutamine + H2O → AMP + L-Asparagine + L-Glutamate + H+ + Diphosphate  (cytosol)
   Genes: k141_624_18

6. Asparagine synthetase, EC 6.3.1.1, 6.3.5.4
   L-Aspartate + ATP + Ammonium → AMP + L-Asparagine + H+ + Diphosphate  (cytosol)
   Genes: k141_141_13

7. L-aspartate oxidase, EC 1.4.3.16, 1.4.3.2
   L-Aspartate + H2O + O2 → Hydrogen peroxide + Ammonium + Oxaloacetate  (cytosol)
   Genes: k141_15_25 or k141_231_62

8. L-aspartase, EC 4.3.1.1
   L-Aspartate → Fumarate + Ammonium  (cytosol)
   Genes: k141_210_36

Subsystem: Alanine and Aspartate Metabolism